seed:Pyridoxin (Vitamin B6) Biosynthesis/Pyridoxine to Pyridoxal5P in Escherichia coli K-12
Subsystem of Escherichia coli str. K-12 substr. MG1655 merged with RP_model_1_1 (brsynth/rptools), a genome-scale metabolic model of Escherichia coli K-12. It holds 10 reactions and 7 genes.
The model file names no subsystems; reactions are grouped by the subsystem or pathway that their identifiers have in BiGG, VMH, KEGG or MetaCyc, so a group may be only a fragment of its pathway.

1. R1D0E6BA2, EC 2.2.1.7
   H(+) + pyruvate + D-glyceraldehyde 3-phosphate => CO2 + 1-deoxy-D-xylulose 5-phosphate  (cytoplasm)
   Genes: DXS_ECOLI
   Rhea 12605, 12606; KEGG R05636; MetaNetX MNXR97831

2. R718431EF, EC 2.7.1.35
   ATP + pyridoxamine => H(+) + pyridoxamine 5'-phosphate + ADP  (cytoplasm)
   Genes: PDXK_ECOLI
   Rhea 25104, 25105; KEGG R02493; MetaNetX MNXR103357

3. R47BD1A4, EC 1.4.3.5
   H2O + pyridoxamine 5'-phosphate + O2 => NH4(+) + pyridoxal 5'-phosphate + H2O2  (cytoplasm)
   Genes: PDXH_ECOLI
   Rhea 15817, 15818; KEGG R00277; MetaNetX MNXR103355

4. RE1E9863A, EC 2.7.1.35
   ATP + pyridoxal => H(+) + pyridoxal 5'-phosphate + ADP  (cytoplasm)
   Genes: PDXK_ECOLI or PDXY_ECOLI
   Rhea 10224, 10225; KEGG R00174; MetaNetX MNXR103361

5. RE9474F1A, EC 1.2.1.72
   2 H(+) + NADH + 4-phospho-D-erythronate <=> H2O + D-erythrose 4-phosphate + NAD(+)  (cytoplasm)
   Genes: E4PD_ECOLI
   Rhea 12056, 12057; KEGG R01825; MetaNetX MNXR97842

6. RCB88A99D, EC 1.1.1.290
   4-phospho-D-erythronate + NAD(+) <=> H(+) + NADH + (R)-3-hydroxy-2-oxo-4-phosphonooxybutanoate  (cytoplasm)
   Genes: PDXB_ECOLI
   Rhea 18829, 18830; KEGG R04210; MetaNetX MNXR102495

7. RB62274B5, EC 2.6.1.52
   (R)-3-hydroxy-2-oxo-4-phosphonooxybutanoate + L-glutamate <=> 2-oxoglutarate + 4-(phosphonooxy)-L-threonine  (cytoplasm)
   Genes: SERC_ECOLI
   Rhea 16573, 16574; KEGG R05085; MetaNetX MNXR102169

8. R40B2620, EC 3.1.3.74
   H2O + pyridoxine 5'-phosphate(2-) => pyridoxine + phosphate  (cytoplasm)
   Rhea 25112, 25113; KEGG R01911; MetaNetX MNXR102440

9. R74E65BB2, EC 2.7.1.35
   ATP + pyridoxine => H(+) + pyridoxine 5'-phosphate(2-) + ADP  (cytoplasm)
   Genes: PDXK_ECOLI
   Rhea 25108, 25109; KEGG R01909; MetaNetX MNXR103362

10. R9A4262A, EC 1.4.3.5
   O2 + pyridoxine 5'-phosphate(2-) => pyridoxal 5'-phosphate + H2O2  (cytoplasm)
   Genes: PDXH_ECOLI
   Rhea 15149, 15150; KEGG R00278; MetaNetX MNXR102438